Cysteine and methionine metabolism in an organism or community that the file does not name
Subsystem of allComparisonData (diCenzo-GC/Tn-Core), a genome-scale metabolic model of an organism or community that the file does not name. It holds 10 reactions and 8 genes.
The model file names no subsystems; reactions are grouped by the subsystem or pathway that their identifiers have in BiGG, VMH, KEGG or MetaCyc, so a group may be only a fragment of its pathway.

- O-Acetyl-L-homoserine + H2S -> H+ + Acetate + Homocysteine in the cytosol. O-Acetyl-L-homoserine acetate-lyase (adding methanethiol) (EC 2.5.1.49, 4.2.99.10), encoded by smc02217. PROTEIN_ASSOCIATION:(metZ or smc01809);KEGG_RID:R01287;PROTEIN_CLASS:4.2.99.10
- O-Acetyl-L-homoserine + L-Cysteine <-> Acetate + Cystathionine in the cytosol. O-Acetyl-L-homoserine succinate-lyase (adding cysteine) (EC 2.5.1.48), encoded by smc01976. PROTEIN_ASSOCIATION:(metB or smc01976 or mdeA);KEGG_RID:R03217;PROTEIN_CLASS:4.2.99.9
- Homocysteine + 5-Methyltetrahydrofolate <-> L-Methionine + Tetrahydrofolate in the cytosol. 5-Methyltetrahydrofolate:L-homocysteine S-methyltransferase (EC 2.1.1.13), encoded by smc03112. PROTEIN_ASSOCIATION:metH;KEGG_RID:R00946;PROTEIN_CLASS:2.1.1.14
- ATP + H2O + L-Methionine -> PPi + Phosphate + S-Adenosyl-L-methionine in the cytosol. ATP:L-methione S-adenosyltransferase (EC 2.5.1.6), encoded by smc01109. PROTEIN_ASSOCIATION:metK;KEGG_RID:R00177;PROTEIN_CLASS:2.5.1.6
- H2O + S-Adenosyl-homocysteine <-> Homocysteine + Adenosine in the cytosol. S-Adenosyl-L-homocysteine hydrolase (EC 3.3.1.1), encoded by smc02755. PROTEIN_ASSOCIATION:ahcY;KEGG_RID:R00192;PROTEIN_CLASS:3.3.1.1
- L-Homoserine + Succinyl-CoA -> CoA + O-Succinyl-L-homoserine in the cytosol. Succinyl-CoA:L-homoserine O-succinyltransferase (EC 2.3.1.46), encoded by smc03797. PROTEIN_ASSOCIATION:metA;KEGG_RID:R01777;PROTEIN_CLASS:2.3.1.46
- H2O + O-Succinyl-L-homoserine -> H+ + Succinate + NH3 + 2-Oxobutyrate in the cytosol. O-Succinyl-L-homoserine succinate-lyase (adding cysteine) (EC 2.5.1.48, 4.3.1.-), encoded by smc01976. PROTEIN_ASSOCIATION:(metB or smc01976 or mdeA);KEGG_RID:R00999;PROTEIN_CLASS:2.5.1.48
- H2S + O-Succinyl-L-homoserine -> H+ + Homocysteine + Succinate in the cytosol. O-Succinyl-L-homoserine succinate-lyase (adding cysteine) (EC 2.5.1.-, 2.5.1.48), encoded by smc02217. PROTEIN_ASSOCIATION:(metZ or smc01809);KEGG_RID:R01288;PROTEIN_CLASS:2.5.1.48
- Acetyl-CoA + L-Serine -> CoA + O-Acetyl-L-serine in the cytosol. serine O-acetyltransferase (EC 2.3.1.30), encoded by smc02113. PROTEIN_ASSOCIATION:cysE;KEGG_RID:R00586;PROTEIN_CLASS:2.3.1.30
- H2S + O-Acetyl-L-serine -> H+ + Acetate + L-Cysteine in the cytosol. O3-Acetyl-L-serine acetate-lyase (adding hydrogen sulfide) (EC 2.5.1.47, 2.5.1.65), encoded by smc00421. PROTEIN_ASSOCIATION:cysK1;KEGG_RID:R00897;PROTEIN_CLASS:2.5.1.47

Genes: smc01976, smc02217, smc00421, smc03112, smc03797, smc02113, smc01109, smc02755